Unassigned in Staphylococcus aureus subsp aureus CIG1233
Subsystem of AGORA2 Staphylococcus aureus subsp aureus CIG1233, a genome-scale metabolic model of Staphylococcus aureus subsp aureus CIG1233, version 2.01. It holds 5 reactions and 4 genes.

1. Propanoate:CoA ligase (AMP-forming) irreversible
   ATP + H+ + Propionate -> Propinol adenylate + Diphosphate  (cytosol)
   Genes: DH53_RS15985

2. Propinol Adenylate:Coa Ligase (AMP-Forming) Ec:6.2.1.17 Ec:6.2.1.1
   Propinol adenylate + CoA <-> AMP + H+ + Propanoyl-CoA  (cytosol)
   Genes: DH53_RS15985

3. ATP:(R)-Glycerate 3-Phosphotransferase Ec:2.7.1.31
   ATP + D-glycerate -> 3-Phospho-D-glycerate + ADP + H+  (cytosol)
   Genes: DH53_RS10750 or DH53_RS05100

4. Isocitrate:NADP+ Oxidoreductase (Decarboxylating) Ec:1.1.1.42
   Isocitrate + NADP+ <-> oxalatosuccinate(3-) + H+ + NADPH  (cytosol)
   Genes: DH53_RS15770

5. Oxalosuccinate:NADP+ Oxidoreductase (Decarboxylating) Ec:1.1.1.42
   oxalatosuccinate(3-) + H+ -> 2-Oxoglutarate + CO2  (cytosol)
   Genes: DH53_RS15770

Genes: DH53_RS15770, DH53_RS15985, DH53_RS10750, DH53_RS05100